Cardiolipin Biosynthesis CL(10:0/12:0/a-13:0/a-21:0) (SMP0598523)

Organism: Rattus norvegicus
Category: Metabolite Pathway / Metabolic
Propagated by homology from SMP0176689

Description:
Cardiolipin (CL) is an important component of the inner mitochondrial membrane where it constitutes about 20% of the total lipid composition. It is essential for the optimal function of numerous enzymes that are involved in mitochondrial energy metabolism (Wikipedia). Cardiolipin biosynthesis occurs mainly in the mitochondria, but there also exists an alternative synthesis route for CDP-diacylglycerol that takes place in the endoplasmic reticulum. This second route may supplement this pathway. All membrane-localized enzymes are coloured dark green in the image. First, dihydroxyacetone phosphate (or glycerone phosphate) from glycolysis is used by the cytosolic enzyme glycerol-3-phosphate dehydrogenase [NAD(+)] to synthesize sn-glycerol 3-phosphate. Second, the mitochondrial outer membrane enzyme glycerol-3-phosphate acyltransferase esterifies an acyl-group to the sn-1 position of sn-glycerol 3-phosphate to form 1-acyl-sn-glycerol 3-phosphate (lysophosphatidic acid or LPA). Third, the enzyme 1-acyl-sn-glycerol-3-phosphate acyltransferase converts LPA into phosphatidic acid (PA or 1,2-diacyl-sn-glycerol 3-phosphate) by esterifying an acyl-group to the sn-2 position of the glycerol backbone. PA is then transferred to the inner mitochondrial membrane to continue cardiolipin synthesis. Fourth, magnesium-dependent phosphatidate cytidylyltransferase catalyzes the conversion of PA into CDP-diacylglycerol. Fifth, CDP-diacylglycerol--glycerol-3-phosphate 3-phosphatidyltransferase synthesizes phosphatidylglycerophosphate (PGP). Sixth, phosphatidylglycerophosphatase and protein-tyrosine phosphatase dephosphorylates PGP to form phosphatidylglycerol (PG). Last, cardiolipin synthase catalyzes the synthesis of cardiolipin by transferring a phosphatidyl group from a second CDP-diacylglycerol to PG. It requires a divalent metal cation cofactor.

References:
PMID 15057822, PMID 22673903, PMID 15489334, PMID 15632090